Lysine biosynthesis in an organism or community that the file does not name
Subsystem of Bordetella_SEED_model (SystemsBioinformatics/pub-data), a genome-scale metabolic model of an organism or community that the file does not name. It holds 7 reactions and 6 genes.
The model file names no subsystems; reactions are grouped by the subsystem or pathway that their identifiers have in BiGG, VMH, KEGG or MetaCyc, so a group may be only a fragment of its pathway.

- 2-Oxoglutarate + L-2-Aminoadipate ⇌ L-Glutamate + 2-Oxoadipate in the cytosol_0. L 2 aminoadipate 2 oxoglutarate aminotransferase (EC 2.6.1.39), encoded by BP3685. PROTEIN_ASSOCIATION:BP3685
- L-2-Amino-6-oxopimelate → H+ + H2O + tetrahydrodipicolinate in the cytosol_0. R04336 (EC 3.5.99.-), encoded by unknown gene. PROTEIN_ASSOCIATION:Unknown
- CoA + N-Succinyl-L-2-amino-6-oxopimelate → H2O + Succinyl-CoA + tetrahydrodipicolinate in the cytosol_0. Succinyl CoA 2 3 4 5 tetrahydropyridine 2 6 dicarboxylate N succinyltransferase (EC 2.3.1.117), encoded by BP1764 or BP1764. PROTEIN_ASSOCIATION:(BP1764 or BP1764)
- H2O + N-Succinyl-L-2,6-diaminopimelate ⇌ Succinate + LL-2,6-Diaminopimelate in the cytosol_0. N Succinyl LL 2 6 diaminoheptanedioate amidohydrolase (EC 3.5.1.18), encoded by BP1763. PROTEIN_ASSOCIATION:BP1763
- LL-2,6-Diaminopimelate ⇌ meso-2,6-Diaminopimelate in the cytosol_0. LL 2 6 Diaminoheptanedioate 2 epimerase (EC 5.1.1.7), encoded by BP3074. PROTEIN_ASSOCIATION:BP3074
- ATP + meso-2,6-Diaminopimelate + UDP-N-acetylmuramoyl-L-alanyl-D-glutamate → H+ + ADP + Phosphate + UDP-N-acetylmuramoyl-L-alanyl-D-gamma-glutamyl-meso-2-6-diaminopimelate in the cytosol_0. UDP N acetylmuramoyl L alanyl D glutamate L meso 2 6 diaminoheptanedioate gamma ligase ADP forming (EC 6.3.2.13), encoded by BP3027. PROTEIN_ASSOCIATION:BP3027
- H+ + meso-2,6-Diaminopimelate → L-Lysine + CO2 in the cytosol_0. meso 2 6 diaminoheptanedioate carboxy lyase L lysine forming (EC 4.1.1.20), encoded by BP3653. PROTEIN_ASSOCIATION:BP3653